GCF_001425355 (apachecolab/GEM-Generation-Pipeline): Glycine and Serine Metabolism
Organism: an organism or community that the file does not name
10 reactions and 12 genes.
The model file names no subsystems; reactions are grouped by the subsystem or pathway that their identifiers have in BiGG, VMH, KEGG or MetaCyc, so a group may be only a fragment of its pathway.

1. D-serine dehydrogenase
   NADP+ + D-Serine ⇌ 2-Aminomalonate semialdehyde + H+ + NADPH  (cytosol)
   Genes: WP_055985850.1
   Rhea 30107, 30108; MetaNetX MNXR97797

2. L-serine dehydrogenase, EC 1.1.1.276
   NADP+ + L-Serine ⇌ 2-Aminomalonate semialdehyde + H+ + NADPH  (cytosol)
   Genes: WP_055985850.1
   Rhea 21596, 21597; KEGG R06126; MetaNetX MNXR101242

3. Phosphoglycerate dehydrogenase, EC 1.1.1.95
   3-Phospho-D-glycerate + NAD+ → 3-Phosphohydroxypyruvate + H+ + NADH  (cytosol)
   Genes: WP_055978846.1 or WP_055980121.1 or WP_055986873.1
   Rhea 12641, 12642; KEGG R01513; MetaNetX MNXR102527

4. Phosphoserine transaminase, EC 2.6.1.52
   3-Phosphohydroxypyruvate + L-Glutamate → 2-Oxoglutarate + O-Phospho-L-serine  (cytosol)
   Genes: WP_055978844.1
   Rhea 14329, 14330; KEGG R04173; MetaNetX MNXR103225

5. Phosphoserine phosphatase (L-serine), EC 3.1.3.3
   H2O + O-Phospho-L-serine → Phosphate + L-Serine  (cytosol)
   Genes: WP_055982962.1
   Rhea 21208, 21209; KEGG R00582; MetaNetX MNXR103260

6. Glycine hydroxymethyltransferase, reversible, EC 2.1.2.1
   L-Serine + 5,6,7,8-Tetrahydrofolate ⇌ Glycine + H2O + 5,10-Methylenetetrahydrofolate  (cytosol)
   Genes: WP_055984656.1
   Rhea 15481, 15482; KEGG R00945; MetaNetX MNXR100142

7. Glycine C-acetyltransferase, EC 2.3.1.29, 2.3.1.37
   Acetyl-CoA + Glycine ⇌ L-2-Amino-3-oxobutanoate + CoA  (cytosol)
   Genes: WP_055978910.1 or WP_055981390.1
   Rhea 20736, 20737; KEGG R00371; MetaNetX MNXR100313

8. L-serine deaminase, EC 4.3.1.15, 4.3.1.17, 4.3.1.19
   L-Serine → Ammonium + Pyruvate  (cytosol)
   Genes: WP_055983252.1
   Rhea 19169, 19170; KEGG R00220, R00223; MetaNetX MNXR104339

9. Sarcosine oxidase, EC 1.5.3.1
   H2O + O2 + Sarcosine → Formaldehyde + Glycine + Hydrogen peroxide  (cytosol)
   Genes: WP_055979054.1
   Rhea 13313, 13314; KEGG R00610; MetaNetX MNXR104272

10. L-threonine dehydrogenase, EC 1.1.1.103
   NAD+ + L-Threonine → L-2-Amino-3-oxobutanoate + H+ + NADH  (cytosol)
   Genes: WP_055980175.1
   Rhea 13161, 13162; KEGG R01465; MetaNetX MNXR103402

Genes: WP_055985850.1, WP_055984656.1, WP_055978910.1, WP_055981390.1, WP_055978846.1, WP_055980121.1, WP_055986873.1, WP_055978844.1, WP_055982962.1, WP_055979054.1, WP_055983252.1, WP_055980175.1